Proteus mirabilis ATCC 35198 (AlGepe/BioDataAnalysis): Aminosugar metabolism
Organism: Proteus penneri ATCC 35198
14 reactions and 23 genes.

- N-acetylneuraminate => pyruvate + N-acetyl-D-mannosamine in the cytosol. N-Acetylneuraminate lyase (EC 4.1.3.3), encoded by g.1703.peg.118 or g.1703.peg.1 or g.1703.peg.1 or g.1703.peg.118.
- ATP + N-acetyl-D-mannosamine => proton + ADP + N-acetyl-D-mannosamine 6-phosphate(2-) in the cytosol. N-acetyl-D-mannosamine kinase (EC 2.7.1.60), encoded by g.1703.peg.545 or g.1703.peg.405.
- N-acetyl-D-mannosamine 6-phosphate(2-) <=> N-acetyl-D-glucosamine 6-phosphate(2-) in the cytosol. N-acetylmannosamine 6-phosphate epimerase (EC 5.1.3.9), encoded by g.1703.peg.242 or g.1703.peg.836.
- N-acetyl-D-glucosamine 6-phosphate(2-) <=> N-Acetyl-D-glucosamine 1-phosphate in the cytosol. phosphoacetylglucosamine mutase (EC 5.4.2.3), encoded by g.1703.peg.2453.
- proton + N-Acetyl-D-glucosamine 1-phosphate + UTP => Diphosphate + UDP-N-acetyl-alpha-D-glucosamine(2-) in the cytosol. UDP-N-acetylglucosamine diphosphorylase (EC 2.7.7.23), encoded by ((g.1703.peg.308 or g.1703.peg.444) and (g.1703.peg.308 or g.1703.peg.444)) or g.1703.peg.3844.
- UDP-N-acetyl-alpha-D-glucosamine(2-) <=> UDP-N-acetyl-D-mannosamine in the cytosol. UDP-N-acetylglucosamine 2-epimerase (EC 5.1.3.14), encoded by g.1703.peg.2978.
- 2 Nicotinamide adenine dinucleotide + Water + UDP-N-acetyl-D-mannosamine => 3 proton + 2 Nicotinamide adenine dinucleotide - reduced + UDP-N-acetyl-D-mannosaminouronate in the cytosol. UDP-N-acetyl-D-mannosamine oxidoreductase (EC 1.1.1.336), encoded by g.1703.peg.2115 or g.1703.peg.2467.
- Water + UDP-N-acetyl-alpha-D-glucosamine(2-) <=> proton + N-acetyl-D-mannosamine + UDP in the cytosol. UDP-N-acetyl-D-glucosamine 2-epimerase (Hydrolysis) (EC 5.1.3.14), encoded by g.1703.peg.2978.
- UDP-N-acetyl-alpha-D-glucosamine(2-) <=> UDP-N-acetyl-D-galactosamine(2-) in the cytosol. UDP-N-acetylglucosamine 4-epimerase (EC 5.1.3.7), encoded by g.1703.peg.4025.
- (R)-3-Hydroxytetradecanoyl-[acyl-carrier protein] + UDP-N-acetyl-alpha-D-glucosamine(2-) <=> acyl carrier protein + UDP-3-O-(3-hydroxytetradecanoyl)-N-acetylglucosamine in the cytosol. UDP-N-acetylglucosamine acyltransferase (EC 2.3.1.129), encoded by g.1703.peg.2158.
- UDP-N-acetyl-alpha-D-glucosamine(2-) + Phosphoenolpyruvate <=> hydrogenphosphate + UDP-N-acetyl-3-O-(1-carboxyvinyl)-D-glucosamine in the cytosol. UDP-N-acetylglucosamine 1-carboxyvinyltransferase (EC 2.5.1.7), encoded by g.1703.peg.1766 or g.1703.peg.1264.
- Water + N-acetyl-D-glucosamine 6-phosphate(2-) => acetate + D-Glucosamine 6-phosphate in the cytosol. N-acetylglucosamine-6-phosphate deacetylase (EC 3.5.1.25), encoded by g.1703.peg.4084 or g.1703.peg.4308 or g.1703.peg.4240.
- Water + D-Glucosamine 6-phosphate => Ammonium + D-Fructose 6-phosphate in the cytosol. glucosamine-6-phosphate deaminase (EC 3.5.99.6), encoded by g.1703.peg.4456.
- D-Fructose 6-phosphate + L-glutamine => L-glutamate(1-) + D-Glucosamine 6-phosphate in the cytosol. glutamine-fructose-6-phosphate transaminase (EC 2.6.1.16), encoded by g.1703.peg.730 or g.1703.peg.345.

Genes: g.1703.peg.2453, g.1703.peg.118, g.1703.peg.1, g.1703.peg.4084, g.1703.peg.4308, g.1703.peg.4240, g.1703.peg.242, g.1703.peg.836, g.1703.peg.545, g.1703.peg.405, g.1703.peg.4456, g.1703.peg.730, g.1703.peg.345, g.1703.peg.2115, g.1703.peg.2467, g.1703.peg.2978, g.1703.peg.4025, g.1703.peg.2158, g.1703.peg.1766, g.1703.peg.1264, g.1703.peg.308, g.1703.peg.444, g.1703.peg.3844